# RNA polymerase - Corynebacterium urealyticum DSM 7109
KEGG pathway cur03020
Organism: Corynebacterium urealyticum DSM 7109 (Prokaryotes > Bacteria > Actinomycetota > Corynebacterium)
Projected from a reference pathway through KEGG orthologs, so not all of it need apply to this organism.
Class: Genetic Information Processing > Transcription

Genes
cu0361: DNA-directed RNA polymerase subunit alpha [K03040; EC 2.7.7.6]
cu0300: DNA-directed RNA polymerase subunit beta [K03043; EC 2.7.7.6]
cu0301: DNA-directed RNA polymerase subunit beta' [K03046; EC 2.7.7.6]
cu0973: DNA-directed RNA polymerase subunit omega [K03060; EC 2.7.7.6]
